HOT1A3_4OrMore_gapfill_model_SEED_model (wosnat/HOT1A3-model): One carbon pool by folate
Organism: an organism or community that the file does not name
6 reactions and 5 genes.
The model file names no subsystems; reactions are grouped by the subsystem or pathway that their identifiers have in BiGG, VMH, KEGG or MetaCyc, so a group may be only a fragment of its pathway.

- NADP + 5-Methyltetrahydrofolate <-> NADPH + H+ + 5-10-Methylenetetrahydrofolate in the cytosol_0. 5-methyltetrahydrofolate:NADP+ oxidoreductase (EC 1.5.1.20), encoded by ACZ81_RS17710.
- NAD + 5-Methyltetrahydrofolate <-> NADH + H+ + 5-10-Methylenetetrahydrofolate in the cytosol_0. 5-methyltetrahydrofolate:NAD+ oxidoreductase (EC 1.5.1.20), encoded by ACZ81_RS17710.
- 10-Formyltetrahydrofolate + L-Methionyl-tRNA <-> H+ + Tetrahydrofolate + N-Formylmethionyl-tRNA in the cytosol_0. 10-Formyltetrahydrofolate:L-methionyl-tRNA N-formyltransferase (EC 2.1.2.9), encoded by ACZ81_RS00095.
- 2 H+ + Tetrahydrofolate + N-Formyl-GAR <-> H2O + 5-10-Methenyltetrahydrofolate + GAR in the cytosol_0. rxn03005 (EC 2.1.2.2), encoded by ACZ81_RS10825.
- H2O + 5-10-Methenyltetrahydrofolate <-> H+ + 5-Formyltetrahydrofolate in the cytosol_0. S Aminomethyldihydrolipoylprotein 6S tetrahydrofolate aminomethyltransferase ammonia forming (EC 2.1.2.10), encoded by ACZ81_RS14470.
- ATP + 5-Formyltetrahydrofolate -> ADP + Phosphate + 5-10-Methenyltetrahydrofolate in the cytosol_0. 5-Formyltetrahydrofolate cyclo-ligase (ADP-forming) (EC 6.3.3.2), encoded by ACZ81_RS14585.

Genes: ACZ81_RS17710, ACZ81_RS14585, ACZ81_RS10825, ACZ81_RS00095, ACZ81_RS14470